Generic genome-scale metabolic model of Homo sapiens (lalith747/se23ucab012-imat-metabolic-pipeline): Pantothenate and CoA metabolism
Organism: Homo sapiens
25 reactions and 13 genes.

1. Pantothenate Kinase, Mitochondrial (MAR01634), EC 2.7.1.33
   ATP + pantothenate => ADP + D-4-phosphopantothenate + H+  (mitochondria)
   Genes: PANK2
   Evidence: PMID 11479594, 11923312, 12554685

2. ATP:pantothenate 4'-phosphotransferase (MAR04715), EC 2.7.1.33, 2.7.1.34
   ATP + pantetheine => ADP + H+ + phosphopantetheine  (mitochondria)
   Genes: PANK3 or PANK2 or PANK1
   Evidence: PMID 13163064, 15105273, 15659606

3. [Acyl-carrier-protein] 4'-pantetheine-phosphohydrolase (MAR04499), EC 3.1.4.14
   H+ + mitoApo-[ACP] + phosphopantetheine => H2O + mitoACP  (mitochondria)
   Evidence: PMID 5553404, 5671058

4. ATP:pantetheine-4'-phosphate adenylyltransferase (MAR04734), EC 2.7.7.3
   ATP + H+ + phosphopantetheine => dephospho-CoA + PPi  (mitochondria)
   Genes: COASY
   Evidence: PMID 11923312, 11994049, 13163064, 15893380

5. ATP:dephospho-CoA 3'-phosphotransferase (MAR04058), EC 2.7.1.24
   ATP + dephospho-CoA => ADP + CoA + H+  (mitochondria)
   Genes: COASY
   Evidence: PMID 11923312, 11994049, 13163064, 15893380

6. ATP:pantothenate 4'-phosphotransferase (MAR04731), EC 2.7.1.33
   (R)-4-phosphopantothenoyl-cysteine + ADP + H+ <=> ATP + N-pantothenoylcysteine  (mitochondria)
   Genes: PANK2
   Evidence: PMID 10625688, 13630913, 15105273, 15659606, 16040613

7. N-[(R)-4'-Phosphopantothenoyl]-L-cysteine carboxy-lyase (MAR04733), EC 4.1.1.36
   (R)-4-phosphopantothenoyl-cysteine + H+ => CO2 + phosphopantetheine  (mitochondria)
   Evidence: PMID 11923312, 13630913, 15893380, 4459135, 6061681

8. acid phosphatase 2, lysosomal (CoA) (MAR07731), EC 3.1.3.2
   CoA + H2O => dephospho-CoA + Pi  (lysosome)
   Genes: ACP2

9. Lysosomal Acid Phosphorylase (CoA) (MAR08978)
   CoA + H2O => dephospho-CoA + Pi  (extracellular)

10. pyrophasphatase (dephospho-CoA, extracellular) (MAR08204)
   dephospho-CoA + H2O => AMP + 2 H+ + phosphopantetheine  (extracellular)

11. Phosphatase, Extracellular (MAR08984)
   H2O + phosphopantetheine => pantetheine + Pi  (extracellular)

12. ATP:dephospho-CoA 3'-phosphotransferase (MAR03871), EC 2.7.1.24
   ATP + dephospho-CoA => ADP + CoA + H+  (cytosol)
   Genes: COASY
   Evidence: PMID 11923312, 11994049, 13163064, 15893380

13. [Acyl-carrier-protein] 4'-pantetheine-phosphohydrolase (MAR04498), EC 3.1.4.14
   [ACP] + H2O => apo-[ACP] + H+ + phosphopantetheine  (cytosol)
   Evidence: PMID 220505, 5671058

14. CoA:apo-[acyl-carrier-protein] pantetheinephosphotransferase (MAR04500), EC 2.7.8.-
   apo-[ACP] + CoA => [ACP] + H+ + PAP  (cytosol)
   Genes: AASDHPPT
   Evidence: PMID 12815048, 4561013

15. N-[(R)-4'-Phosphopantothenoyl]-L-cysteine carboxy-lyase (MAR04725), EC 4.1.1.36
   (R)-4-phosphopantothenoyl-cysteine + H+ <=> CO2 + phosphopantetheine  (cytosol)
   Genes: PPCDC
   Evidence: PMID 11923312, 13630913, 15893380, 4459135, 6061681

16. ATP:pantetheine-4'-phosphate adenylyltransferase (MAR04727), EC 2.7.7.3
   ATP + H+ + phosphopantetheine => dephospho-CoA + PPi  (cytosol)
   Genes: COASY
   Evidence: PMID 11923312, 11994049, 13163064, 15893380

17. Dephospho-CoA nucleotidohydrolase (MAR04732), EC 3.6.1.9
   dephospho-CoA + H2O => AMP + 2 H+ + phosphopantetheine  (cytosol)
   Genes: ENPP3 or ENPP1
   Evidence: PMID 11579996, 11946484

18. pantetheine-4'-phosphate phosphohydrolase (MAR08792), EC 3.1.3.110
   H2O + phosphopantetheine => pantetheine + Pi  (cytosol)
   Genes: PANK4

19. ATP:pantothenate 4'-phosphotransferase (MAR04714), EC 2.7.1.33, 2.7.1.34
   ATP + pantetheine => ADP + H+ + phosphopantetheine  (cytosol)
   Genes: PANK3 or PANK2 or PANK1
   Evidence: PMID 13163064, 15105273, 15659606

20. (R)-pantetheine amidohydrolase (MAR04717), EC 3.5.1.92
   H2O + pantetheine <=> cysteamine + pantothenate  (cytosol)
   Genes: VNN1 or VNN2
   Evidence: PMID 13163064

21. ATP:pantothenate 4'-phosphotransferase (MAR04718), EC 2.7.1.33
   ATP + pantothenate => ADP + D-4-phosphopantothenate + H+  (cytosol)
   Genes: PANK3 or PANK2 or PANK1
   Evidence: PMID 10625688, 11923312, 13630913, 15105273, 15659606, 15893380, 16040613, 17242360, 2995137, 2999132, 4337331, 7084227

22. (R)-4'-phosphopantothenate:L-cysteine ligase (MAR04723), EC 6.3.2.5
   CTP + cysteine + D-4-phosphopantothenate => (R)-4-phosphopantothenoyl-cysteine + CMP + H+ + PPi  (cytosol)
   Genes: PPCS
   Evidence: PMID 11923312, 12906824, 15893380

23. ATP:pantothenate 4'-phosphotransferase (MAR04730), EC 2.7.1.33
   (R)-4-phosphopantothenoyl-cysteine + ADP + H+ <=> ATP + N-pantothenoylcysteine  (cytosol)
   Genes: PANK3 or PANK2 or PANK1
   Evidence: PMID 10625688, 13630913, 15105273, 15659606, 16040613

24. N-((R)-Pantothenoyl)-L-cysteine carboxy-lyase (MAR04716), EC 4.1.1.30
   H+ + N-pantothenoylcysteine => CO2 + pantetheine  (cytosol)
   Evidence: PMID 13163064

25. Phosphopantothenate-Cysteine Ligase (MAR11416), EC 3.1.3.4
   ATP + cysteine + D-4-phosphopantothenate => (R)-4-phosphopantothenoyl-cysteine + AMP + H+ + PPi  (cytosol)
   Genes: PPCS